Microbial metabolism in diverse environments - Paenibacillus sp. Y412MC10 (part 1 of 2)
KEGG pathway gym01120
Organism: Paenibacillus sp. Y412MC10 (Prokaryotes > Bacteria > Bacilli > Paenibacillus)
Projected from a reference pathway through KEGG orthologs, so not all of it need apply to this organism.
Class: Pathway map

[Ectoine biosynthesis, aspartate => ectoine (module M00033, complete in this genome)]
1. L-Aspartate <=> 4-Phospho-L-aspartate. ATP + L-Aspartate <=> ADP + 4-Phospho-L-aspartate (R00480, EC 2.7.2.4). Catalysed by aspartate kinase: GYMC10_2089, GYMC10_4130.
2. 4-Phospho-L-aspartate <=> L-Aspartate 4-semialdehyde. L-Aspartate 4-semialdehyde + Orthophosphate + NADP+ <=> 4-Phospho-L-aspartate + NADPH + H+ (R02291, EC 1.2.1.11). Catalysed by aspartate-semialdehyde dehydrogenase: GYMC10_2676.
3. L-Aspartate 4-semialdehyde <=> L-2,4-Diaminobutanoate. L-Glutamate + L-Aspartate 4-semialdehyde <=> 2-Oxoglutarate + L-2,4-Diaminobutanoate (R06977, EC 2.6.1.76). Catalysed by diaminobutyrate-2-oxoglutarate transaminase: GYMC10_5664.
4. L-2,4-Diaminobutanoate <=> N(gamma)-Acetyldiaminobutyrate. L-2,4-Diaminobutanoate + Acetyl-CoA <=> N(gamma)-Acetyldiaminobutyrate + CoA (R06978, EC 2.3.1.178). Catalysed by L-2,4-diaminobutyric acid acetyltransferase: GYMC10_5665.
5. N(gamma)-Acetyldiaminobutyrate <=> Ectoine. N(gamma)-Acetyldiaminobutyrate <=> H2O + Ectoine (R06979, EC 4.2.1.108). Catalysed by L-ectoine synthase: GYMC10_5663.

[Pentose phosphate pathway, oxidative phase, glucose-6P => ribulose-5P (module M00006, complete in this genome)]
1. beta-D-Glucose 6-phosphate <=> D-Glucono-1,5-lactone 6-phosphate. beta-D-Glucose 6-phosphate + NADP+ <=> D-Glucono-1,5-lactone 6-phosphate + NADPH + H+ (R02736, EC 1.1.1.363, 1.1.1.49). Catalysed by glucose-6-phosphate 1-dehydrogenase: GYMC10_5505. Alternatively: beta-D-Glucose 6-phosphate + NAD+ <=> D-Glucono-1,5-lactone 6-phosphate + NADH + H+ (R10907, EC 1.1.1.363). Catalysed by glucose-6-phosphate 1-dehydrogenase: GYMC10_5505.
2. D-Glucono-1,5-lactone 6-phosphate <=> 6-Phospho-D-gluconate. D-Glucono-1,5-lactone 6-phosphate + H2O <=> 6-Phospho-D-gluconate (R02035, EC 3.1.1.31). Catalysed by 6-phosphogluconolactonase: GYMC10_0639, GYMC10_4026.
3. 6-Phospho-D-gluconate <=> D-Ribulose 5-phosphate. 6-Phospho-D-gluconate + NADP+ <=> D-Ribulose 5-phosphate + CO2 + NADPH + H+ (R01528, EC 1.1.1.44). Catalysed by 6-phosphogluconate dehydrogenase: GYMC10_1905, GYMC10_6341. Alternatively: 6-Phospho-D-gluconate + NAD+ <=> D-Ribulose 5-phosphate + CO2 + NADH + H+ (R10221, EC 1.1.1.343). Catalysed by 6-phosphogluconate dehydrogenase: GYMC10_1905, GYMC10_6341.

[Galacturonate degradation, bacteria, galacturonate => pyruvate + glyceraldehyde-3P (module M00631, complete in this genome)]
1. D-Galacturonate <=> D-Tagaturonate (R01983, EC 5.3.1.12). Catalysed by glucuronate isomerase: GYMC10_4123, GYMC10_6102.
2. D-Tagaturonate <=> D-Altronate. D-Altronate + NAD+ <=> D-Tagaturonate + NADH + H+ (R02555, EC 1.1.1.58). Catalysed by tagaturonate reductase: GYMC10_4122.
3. D-Altronate <=> 2-Dehydro-3-deoxy-D-gluconate. D-Altronate <=> 2-Dehydro-3-deoxy-D-gluconate + H2O (R01540, EC 4.2.1.7). Catalysed by altronate hydrolase: GYMC10_4121.
4. 2-Dehydro-3-deoxy-D-gluconate <=> 2-Dehydro-3-deoxy-6-phospho-D-gluconate. ATP + 2-Dehydro-3-deoxy-D-gluconate <=> ADP + 2-Dehydro-3-deoxy-6-phospho-D-gluconate (R01541, EC 2.7.1.45). Catalysed by 2-dehydro-3-deoxygluconokinase: GYMC10_5048, GYMC10_5785.
5. 2-Dehydro-3-deoxy-6-phospho-D-gluconate <=> Pyruvate + D-Glyceraldehyde 3-phosphate. 2-Dehydro-3-deoxy-6-phospho-D-gluconate <=> D-Glyceraldehyde 3-phosphate + Pyruvate (R05605, EC 4.1.2.14). Catalysed by 2-dehydro-3-deoxyphosphogluconate aldolase / (4S)-4-hydroxy-2-oxoglutarate aldolase: GYMC10_4826, GYMC10_5049, GYMC10_5576.

[Formaldehyde assimilation, ribulose monophosphate pathway (module M00345, complete in this genome)]
1. D-Ribulose 5-phosphate + Formaldehyde <=> D-arabino-Hex-3-ulose 6-phosphate (R05338, EC 4.1.2.43). Catalysed by 3-hexulose-6-phosphate synthase: GYMC10_3885.
2. D-arabino-Hex-3-ulose 6-phosphate <=> D-Fructose 6-phosphate (R05339, EC 5.3.1.27). Catalysed by 6-phospho-3-hexuloisomerase: GYMC10_3884.
3. D-Fructose 6-phosphate <=> D-Fructose 1,6-bisphosphate. ATP + D-Fructose 6-phosphate <=> ADP + D-Fructose 1,6-bisphosphate (R00756, EC 2.7.1.11). Catalysed by 6-phosphofructokinase 1: GYMC10_4612.
4. D-Fructose 1,6-bisphosphate <=> D-Glyceraldehyde 3-phosphate. D-Fructose 1,6-bisphosphate <=> Glycerone phosphate + D-Glyceraldehyde 3-phosphate (R01068, EC 4.1.2.13). Catalysed by fructose-bisphosphate aldolase, class II: GYMC10_0127.

[Assimilatory nitrate reduction, nitrate => ammonia (module M00531, complete in this genome)]
1. Nitrate <=> Nitrite. Nitrite + Acceptor + H2O <=> Nitrate + Reduced acceptor (R00798, EC 1.7.99.-). Catalysed by nitrate reductase / nitrite oxidoreductase, alpha subunit: GYMC10_1981; nitrate reductase / nitrite oxidoreductase, beta subunit: GYMC10_1982; assimilatory nitrate reductase catalytic subunit: GYMC10_2507; nitrate reductase gamma subunit: GYMC10_1984.
2. Nitrite <=> Ammonia. Ammonia + 3 NAD+ + 2 H2O <=> Nitrite + 3 NADH + 3 H+ (R00787, EC 1.7.1.4). Catalysed by nitrite reductase [NAD(P)H] small subunit: GYMC10_2059, GYMC10_2611; nitrite reductase [NAD(P)H] large subunit: GYMC10_2058, GYMC10_2506, GYMC10_2610. Alternatively: Ammonia + 3 NADP+ + 2 H2O <=> Nitrite + 3 NADPH + 3 H+ (R00789, EC 1.7.1.4). Catalysed by nitrite reductase [NAD(P)H] small subunit: GYMC10_2059, GYMC10_2611; nitrite reductase [NAD(P)H] large subunit: GYMC10_2058, GYMC10_2506, GYMC10_2610.

[Phosphate acetyltransferase-acetate kinase pathway, acetyl-CoA => acetate (module M00579, complete in this genome)]
1. Acetyl-CoA <=> Acetyl phosphate. Acetyl-CoA + Orthophosphate <=> CoA + Acetyl phosphate (R00230, EC 2.3.1.8). Catalysed by putative phosphotransacetylase: GYMC10_4102.
2. Acetyl phosphate <=> Acetate. ATP + Acetate <=> ADP + Acetyl phosphate (R00315, EC 2.7.2.1). Catalysed by acetate kinase: GYMC10_2249.

[CAM (Crassulacean acid metabolism), dark (module M00168, complete in this genome)]
1. Phosphoenolpyruvate + CO2 <=> Oxaloacetate. Orthophosphate + Oxaloacetate <=> H2O + Phosphoenolpyruvate + CO2 (R00345, EC 4.1.1.31). Catalysed by phosphoenolpyruvate carboxylase: GYMC10_5704.
2. Oxaloacetate <=> (S)-Malate. (S)-Malate + NAD+ <=> Oxaloacetate + NADH + H+ (R00342, EC 1.1.1.37). Catalysed by malate dehydrogenase: GYMC10_4926.

[Pentose phosphate pathway (Pentose phosphate cycle) (module M00004, partly present)]
1. beta-D-Glucose 6-phosphate <=> D-Glucono-1,5-lactone 6-phosphate. Reaction R02736 (GYMC10_5505), as in step 1 of module M00006. Alternatively: Reaction R10907 (GYMC10_5505), as in step 1 of module M00006.
2. D-Glucono-1,5-lactone 6-phosphate <=> 6-Phospho-D-gluconate. Reaction R02035 (GYMC10_0639, GYMC10_4026), as in step 2 of module M00006.
3. 6-Phospho-D-gluconate <=> D-Ribulose 5-phosphate. Reaction R01528 (GYMC10_1905, GYMC10_6341), as in step 3 of module M00006. Alternatively: Reaction R10221 (GYMC10_1905, GYMC10_6341), as in step 3 of module M00006.
4. D-Ribulose 5-phosphate <=> D-Xylulose 5-phosphate (R01529, EC 5.1.3.1). Catalysed by ribulose-phosphate 3-epimerase: GYMC10_1957.
5. From the product of step 3: D-Ribulose 5-phosphate <=> D-Ribose 5-phosphate. D-Ribose 5-phosphate <=> D-Ribulose 5-phosphate (R01056, EC 5.3.1.6). Catalysed by ribose 5-phosphate isomerase A: GYMC10_4265; ribose 5-phosphate isomerase B: GYMC10_5919.
6. D-Ribose 5-phosphate + D-Xylulose 5-phosphate <=> Sedoheptulose 7-phosphate + D-Glyceraldehyde 3-phosphate. Sedoheptulose 7-phosphate + D-Glyceraldehyde 3-phosphate <=> D-Ribose 5-phosphate + D-Xylulose 5-phosphate (R01641, EC 2.2.1.1). Catalysed by transketolase: GYMC10_3004, GYMC10_3005, GYMC10_5214.
7. Sedoheptulose 7-phosphate + D-Glyceraldehyde 3-phosphate <=> D-Erythrose 4-phosphate + D-Fructose 6-phosphate. Reaction R08575. No gene is listed for this step.
8. D-Erythrose 4-phosphate + D-Xylulose 5-phosphate <=> D-Fructose 6-phosphate + D-Glyceraldehyde 3-phosphate. D-Fructose 6-phosphate + D-Glyceraldehyde 3-phosphate <=> D-Erythrose 4-phosphate + D-Xylulose 5-phosphate (R01067, EC 2.2.1.1). Catalysed by transketolase: GYMC10_3004, GYMC10_3005, GYMC10_5214.
9. D-Fructose 6-phosphate <=> alpha-D-Glucose 6-phosphate. alpha-D-Glucose 6-phosphate <=> D-Fructose 6-phosphate (R13199, EC 5.3.1.9). Catalysed by glucose-6-phosphate isomerase: GYMC10_5209.
10. alpha-D-Glucose 6-phosphate <=> beta-D-Glucose 6-phosphate (R02739, EC 5.3.1.9). Catalysed by glucose-6-phosphate isomerase: GYMC10_5209.

[Reductive pentose phosphate cycle (Calvin cycle) (module M00165, partly present)]
1. CO2 + D-Ribulose 1,5-bisphosphate <=> 3-Phospho-D-glycerate. Reaction R00024. No gene is listed for this step.
2. 3-Phospho-D-glycerate <=> 3-Phospho-D-glyceroyl phosphate. ATP + 3-Phospho-D-glycerate <=> ADP + 3-Phospho-D-glyceroyl phosphate (R01512, EC 2.7.2.3). Catalysed by phosphoglycerate kinase: GYMC10_0199.
3. 3-Phospho-D-glyceroyl phosphate <=> D-Glyceraldehyde 3-phosphate. D-Glyceraldehyde 3-phosphate + Orthophosphate + NAD+ <=> 3-Phospho-D-glyceroyl phosphate + NADH + H+ (R01061, EC 1.2.1.12). Catalysed by glyceraldehyde 3-phosphate dehydrogenase (phosphorylating): GYMC10_0198.
4. D-Glyceraldehyde 3-phosphate <=> Glycerone phosphate (R01015, EC 5.3.1.1). Catalysed by triosephosphate isomerase (TIM): GYMC10_0200.
5. D-Glyceraldehyde 3-phosphate + Glycerone phosphate <=> D-Fructose 1,6-bisphosphate. Reaction R01068 (GYMC10_0127), as in step 4 of module M00345.
6. D-Fructose 1,6-bisphosphate <=> D-Fructose 6-phosphate. D-Fructose 1,6-bisphosphate + H2O <=> D-Fructose 6-phosphate + Orthophosphate (R00762, EC 3.1.3.11). Catalysed by fructose-1,6-bisphosphatase II: GYMC10_5059.
7. D-Fructose 6-phosphate + D-Glyceraldehyde 3-phosphate <=> D-Erythrose 4-phosphate + D-Xylulose 5-phosphate. Reaction R01067 (GYMC10_3004, GYMC10_3005, GYMC10_5214), as in step 8 of module M00004.
8. D-Erythrose 4-phosphate + Glycerone phosphate <=> Sedoheptulose 1,7-bisphosphate. Sedoheptulose 1,7-bisphosphate <=> Glycerone phosphate + D-Erythrose 4-phosphate (R01829, EC 4.1.2.13). Catalysed by fructose-bisphosphate aldolase, class II: GYMC10_0127.
9. From the product of step 7: D-Erythrose 4-phosphate + D-Fructose 6-phosphate <=> Sedoheptulose 7-phosphate + D-Glyceraldehyde 3-phosphate. Reaction R08575. No gene is listed for this step.
10. From the product of step 8: Sedoheptulose 1,7-bisphosphate <=> Sedoheptulose 7-phosphate. Reaction R01845. No gene is listed for this step.
11. Sedoheptulose 7-phosphate + D-Glyceraldehyde 3-phosphate <=> D-Ribose 5-phosphate + D-Xylulose 5-phosphate. Reaction R01641 (GYMC10_3004, GYMC10_3005, GYMC10_5214), as in step 6 of module M00004.
12. D-Ribose 5-phosphate <=> D-Ribulose 5-phosphate. Reaction R01056 (GYMC10_4265, GYMC10_5919), as in step 5 of module M00004.
13. From the product of step 11: D-Xylulose 5-phosphate <=> D-Ribulose 5-phosphate. Reaction R01529 (GYMC10_1957), as in step 4 of module M00004.
14. D-Ribulose 5-phosphate <=> D-Ribulose 1,5-bisphosphate. Reaction R01523. No gene is listed for this step.

[Reductive citrate cycle (Arnon-Buchanan cycle) (module M00173, partly present)]
1. Acetyl-CoA <=> Pyruvate. 2 Reduced ferredoxin + Acetyl-CoA + CO2 + 2 H+ <=> 2 Oxidized ferredoxin + Pyruvate + CoA (R01196, EC 1.2.7.1). Catalysed by pyruvate ferredoxin oxidoreductase alpha subunit: GYMC10_1001; pyruvate ferredoxin oxidoreductase gamma subunit: GYMC10_1000.
2. Pyruvate <=> Phosphoenolpyruvate. Reaction R00199 or R00206. No gene is listed for this step.
3. Phosphoenolpyruvate <=> Oxaloacetate. Reaction R00345 (GYMC10_5704), as in step 1 of module M00168.
4. Oxaloacetate <=> (S)-Malate. Reaction R00342 (GYMC10_4926), as in step 2 of module M00168.
5. (S)-Malate <=> Fumarate. (S)-Malate <=> Fumarate + H2O (R01082, EC 4.2.1.2). Catalysed by fumarate hydratase, class I: GYMC10_4922; fumarate hydratase, class II: GYMC10_6015.
6. Fumarate <=> Succinate. Quinone + Succinate <=> Hydroquinone + Fumarate (R02164, EC 1.3.5.1). Catalysed by succinate dehydrogenase flavoprotein subunit: GYMC10_5438; succinate dehydrogenase iron-sulfur subunit: GYMC10_5437; succinate dehydrogenase cytochrome b subunit: GYMC10_5439.
7. Succinate <=> Succinyl-CoA. ATP + Succinate + CoA <=> ADP + Orthophosphate + Succinyl-CoA (R00405, EC 6.2.1.5). Catalysed by succinyl-CoA synthetase alpha subunit: GYMC10_4200; succinyl-CoA synthetase beta subunit: GYMC10_4201.
8. Succinyl-CoA <=> 2-Oxoglutarate. Reaction R01197. No gene is listed for this step.
9. 2-Oxoglutarate <=> Isocitrate. Isocitrate + NADP+ <=> 2-Oxoglutarate + CO2 + NADPH + H+ (R00267, EC 1.1.1.42). Catalysed by isocitrate dehydrogenase: GYMC10_4927.
10. Isocitrate <=> cis-Aconitate. Isocitrate <=> cis-Aconitate + H2O (R01900, EC 4.2.1.3). Catalysed by aconitate hydratase A / 2-methylisocitrate dehydratase: GYMC10_0866.
11. cis-Aconitate <=> Citrate. Citrate <=> cis-Aconitate + H2O (R01325, EC 4.2.1.3). Catalysed by aconitate hydratase A / 2-methylisocitrate dehydratase: GYMC10_0866.
12. Citrate <=> (3S)-Citryl-CoA. Reaction R01322. No gene is listed for this step.
13. (3S)-Citryl-CoA <=> Oxaloacetate + Acetyl-CoA. Reaction R00354. No gene is listed for this step.

[Methylcitrate cycle (module M00982, partly present)]
1. Oxaloacetate + Propanoyl-CoA <=> 2-Methylcitrate. 2-Methylcitrate + CoA <=> Propanoyl-CoA + Oxaloacetate + H2O (R00931, EC 2.3.3.5). Catalysed by 2-methylcitrate synthase: GYMC10_4928.
2. 2-Methylcitrate <=> 2-Methyl-trans-aconitate. Reaction R11263. No gene is listed for this step.
3. 2-Methyl-trans-aconitate <=> (Z)-But-2-ene-1,2,3-tricarboxylate. Reaction R11264. No gene is listed for this step.
4. (Z)-But-2-ene-1,2,3-tricarboxylate <=> (2S,3R)-3-Hydroxybutane-1,2,3-tricarboxylate. (2S,3R)-3-Hydroxybutane-1,2,3-tricarboxylate <=> (Z)-But-2-ene-1,2,3-tricarboxylate + H2O (R04425, EC 4.2.1.99). Catalysed by aconitate hydratase A / 2-methylisocitrate dehydratase: GYMC10_0866.
5. (2S,3R)-3-Hydroxybutane-1,2,3-tricarboxylate <=> Succinate. Reaction R00409. No gene is listed for this step.
6. Succinate <=> Fumarate. Reaction R02164 (GYMC10_5438, GYMC10_5437, GYMC10_5439), as in step 6 of module M00173.
7. Fumarate <=> (S)-Malate. Reaction R01082 (GYMC10_4922, GYMC10_6015), as in step 5 of module M00173.
8. (S)-Malate <=> Oxaloacetate. Reaction R00342 (GYMC10_4926), as in step 2 of module M00168. Alternatively: (S)-Malate + Quinone <=> Oxaloacetate + Hydroquinone (R00361, EC 1.1.5.4). Catalysed by malate dehydrogenase (quinone): GYMC10_2796.

[Assimilatory sulfate reduction, sulfate => H2S (module M00176, partly present)]
1. Sulfate <=> Adenylyl sulfate. ATP + Sulfate <=> Diphosphate + Adenylyl sulfate (R00529, EC 2.7.7.4). Catalysed by sulfate adenylyltransferase: GYMC10_5712.
2. Adenylyl sulfate <=> 3'-Phosphoadenylyl sulfate. Reaction R00509. No gene is listed for this step.
3. 3'-Phosphoadenylyl sulfate <=> Sulfite. Thioredoxin + 3'-Phosphoadenylyl sulfate <=> Thioredoxin disulfide + Sulfite + Adenosine 3',5'-bisphosphate (R02021, EC 1.8.4.8). Catalysed by phosphoadenosine phosphosulfate reductase: GYMC10_5713.
4. Sulfite <=> Hydrogen sulfide. Hydrogen sulfide + 3 NADP+ + 3 H2O <=> Sulfite + 3 NADPH + 3 H+ (R00858, EC 1.8.1.2). Catalysed by sulfite reductase (NADPH) flavoprotein alpha-component: GYMC10_3719; sulfite reductase (NADPH) hemoprotein beta-component: GYMC10_3718.

[Further reactions]
* Acetyl-CoA <=> Malonyl-CoA. ATP + Acetyl-CoA + HCO3- <=> ADP + Orthophosphate + Malonyl-CoA (R00742, EC 6.4.1.2). Catalysed by acetyl-CoA carboxylase, biotin carboxylase subunit: GYMC10_2100; acetyl-CoA carboxylase carboxyl transferase subunit alpha: GYMC10_4933; acetyl-CoA carboxylase carboxyl transferase subunit beta: GYMC10_4934; acetyl-CoA carboxylase biotin carboxyl carrier protein: GYMC10_2099.
* Propenoyl-CoA <=> Propanoyl-CoA. Propanoyl-CoA + NADP+ <=> Propenoyl-CoA + NADPH + H+ (R00919, EC 1.3.1.-). Catalysed by acrylyl-CoA reductase (NADPH): GYMC10_4095.
* (S)-3-Hydroxybutanoyl-CoA <=> Acetoacetyl-CoA. (S)-3-Hydroxybutanoyl-CoA + NAD+ <=> Acetoacetyl-CoA + NADH + H+ (R01975, EC 1.1.1.35). Catalysed by 3-hydroxyacyl-CoA dehydrogenase: GYMC10_0260.
* Acetoacetyl-CoA <=> Acetyl-CoA. 2 Acetyl-CoA <=> CoA + Acetoacetyl-CoA (R00238, EC 2.3.1.16). Catalysed by acetyl-CoA acyltransferase: GYMC10_0261.
* Catechol <=> 2-Hydroxymuconate semialdehyde. Catechol + Oxygen <=> 2-Hydroxymuconate semialdehyde (R00816, EC 1.13.11.2). Catalysed by catechol 2,3-dioxygenase: GYMC10_5168.
* 2-Hydroxymuconate <=> gamma-Oxalocrotonate (R03966, EC 5.3.2.6). Catalysed by 4-oxalocrotonate tautomerase: GYMC10_3693.
* 4-Hydroxy-2-oxopentanoate <=> Pyruvate + Acetaldehyde. Acetaldehyde + Pyruvate <=> 4-Hydroxy-2-oxopentanoate (R00750, EC 4.1.3.39). Catalysed by 4-hydroxy 2-oxovalerate aldolase: GYMC10_5131.
* Acetaldehyde <=> Acetyl-CoA. Acetaldehyde + CoA + NAD+ <=> Acetyl-CoA + NADH + H+ (R00228, EC 1.2.1.10). Catalysed by acetaldehyde dehydrogenase / alcohol dehydrogenase: GYMC10_2063.
* 4-Methylcatechol <=> 2-Hydroxy-5-methyl-cis,cis-muconic semialdehyde. 4-Methylcatechol + Oxygen <=> 2-Hydroxy-5-methyl-cis,cis-muconic semialdehyde (R05295, EC 1.13.11.2). Catalysed by catechol 2,3-dioxygenase: GYMC10_5168.
* 2-Hydroxy-5-methyl-cis,cis-muconate <=> 2-Oxo-5-methyl-cis-muconate (R05389, EC 5.3.2.6). Catalysed by 4-oxalocrotonate tautomerase: GYMC10_3693.
* Oxaloacetate + Acetyl-CoA <=> Citrate. Citrate + CoA <=> Acetyl-CoA + H2O + Oxaloacetate (R00351, EC 2.3.3.5). Catalysed by 2-methylcitrate synthase: GYMC10_4928.
* Isocitrate <=> Oxalosuccinate. Isocitrate + NADP+ <=> Oxalosuccinate + NADPH + H+ (R01899, EC 1.1.1.42). Catalysed by isocitrate dehydrogenase: GYMC10_4927.
* Oxalosuccinate <=> 2-Oxoglutarate. Oxalosuccinate <=> 2-Oxoglutarate + CO2 (R00268, EC 1.1.1.42). Catalysed by isocitrate dehydrogenase: GYMC10_4927.
* 2-Oxoglutarate <=> L-Glutamate. L-Glutamate + NADP+ + H2O <=> 2-Oxoglutarate + Ammonia + NADPH + H+ (R00248, EC 1.4.1.13, 1.4.1.4). Catalysed by glutamate dehydrogenase (NADP+): GYMC10_4994; glutamate synthase (NADPH) large chain: GYMC10_5354; glutamate synthase (NADPH) small chain: GYMC10_2407.
* 5-Oxopentanoate <=> Glutarate. 5-Oxopentanoate + NAD+ + H2O <=> Glutarate + NADH + H+ (R02401, EC 1.2.1.20). Catalysed by succinate-semialdehyde dehydrogenase / glutarate-semialdehyde dehydrogenase: GYMC10_4299.
* L-Lysine <=> D-Lysine (R00460, EC 5.1.1.10). Catalysed by amino-acid racemase: GYMC10_3594.
* Glycine <=> L-Serine. 5,10-Methylenetetrahydrofolate + Glycine + H2O <=> Tetrahydrofolate + L-Serine (R00945, EC 2.1.2.1). Catalysed by glycine hydroxymethyltransferase: GYMC10_5917.
* D-Glycerate <=> 2-Phospho-D-glycerate. D-Glycerate + ATP <=> 2-Phospho-D-glycerate + ADP (R08572, EC 2.7.1.165). Catalysed by glycerate 2-kinase: GYMC10_6071.
* 2-Phospho-D-glycerate <=> Phosphoenolpyruvate. 2-Phospho-D-glycerate <=> Phosphoenolpyruvate + H2O (R00658, EC 4.2.1.11). Catalysed by enolase 1/2/3: GYMC10_0202.
* (3S)-3-Hydroxyadipyl-CoA <=> 3-Oxoadipyl-CoA. (3S)-3-Hydroxyadipyl-CoA + NAD+ <=> 3-Oxoadipyl-CoA + NADH + H+ (R06941, EC 1.1.1.157). Catalysed by 3-hydroxybutyryl-CoA dehydrogenase: GYMC10_2248.
* 3-Oxoadipyl-CoA <=> Succinyl-CoA. Succinyl-CoA + Acetyl-CoA <=> CoA + 3-Oxoadipyl-CoA (R00829, EC 2.3.1.16). Catalysed by acetyl-CoA acyltransferase: GYMC10_0261.
* Acetate <=> Acetyl-CoA. ATP + Acetate + CoA <=> AMP + Diphosphate + Acetyl-CoA (R00235, EC 6.2.1.1). Catalysed by acetyl-CoA synthetase: GYMC10_1919.
* 10-Formyltetrahydrofolate <=> 5,10-Methenyltetrahydrofolate. 5,10-Methenyltetrahydrofolate + H2O <=> 10-Formyltetrahydrofolate + H+ (R01655, EC 3.5.4.9). Catalysed by methylenetetrahydrofolate dehydrogenase (NADP+) / methenyltetrahydrofolate cyclohydrolase: GYMC10_2105, GYMC10_3871.
* 5,10-Methenyltetrahydrofolate <=> 5,10-Methylenetetrahydrofolate. 5,10-Methylenetetrahydrofolate + NADP+ <=> 5,10-Methenyltetrahydrofolate + NADPH (R01220, EC 1.5.1.5). Catalysed by methylenetetrahydrofolate dehydrogenase (NADP+) / methenyltetrahydrofolate cyclohydrolase: GYMC10_2105, GYMC10_3871.
* 5,10-Methylenetetrahydrofolate <=> 5-Methyltetrahydrofolate. 5-Methyltetrahydrofolate + NAD+ <=> 5,10-Methylenetetrahydrofolate + NADH + H+ (R07168, EC 1.5.1.54). Catalysed by methionine synthase / methylenetetrahydrofolate reductase (NADH): GYMC10_1943.
* (2R)-3-Sulfolactate <=> 3-Sulfopyruvate. (2R)-3-Sulfolactate + NAD+ <=> 3-Sulfopyruvate + NADH + H+ (R07136, EC 1.1.1.37). Catalysed by malate dehydrogenase: GYMC10_4926.
* D-Galactonate <=> 2-Dehydro-3-deoxy-D-galactonate. D-Galactonate <=> 2-Dehydro-3-deoxy-D-galactonate + H2O (R03033, EC 4.2.1.6). Catalysed by galactonate dehydratase: GYMC10_4825.
* Ascorbate <=> L-Ascorbate 6-phosphate. Protein N(pi)-phospho-L-histidine + Ascorbate <=> Protein histidine + L-Ascorbate 6-phosphate (R07671, EC 2.7.1.194). Catalysed by ascorbate PTS system EIIA or EIIAB component: GYMC10_4837; ascorbate PTS system EIIB component: GYMC10_4836; ascorbate PTS system EIIC component: GYMC10_4835.
* L-Ribulose 5-phosphate <=> D-Xylulose 5-phosphate (R05850, EC 5.1.3.4). Catalysed by L-ribulose-5-phosphate 4-epimerase: GYMC10_1640.
* 3-Oxopropanoate <=> Acetyl-CoA. 3-Oxopropanoate + CoA + NAD+ <=> Acetyl-CoA + CO2 + NADH + H+ (R00705, EC 1.2.1.18, 1.2.1.27). Catalysed by malonate-semialdehyde dehydrogenase (acetylating) / methylmalonate-semialdehyde dehydrogenase: GYMC10_3673.
* 3-Oxopropanoate <=> Acetyl-CoA. 3-Oxopropanoate + CoA + NADP+ <=> Acetyl-CoA + CO2 + NADPH + H+ (R00706, EC 1.2.1.18). Catalysed by malonate-semialdehyde dehydrogenase (acetylating) / methylmalonate-semialdehyde dehydrogenase: GYMC10_3673.
* Nitrate <=> Nitrite. Nitrate + Hydroquinone <=> Nitrite + Quinone + H2O (R09497, EC 1.7.5.1). Catalysed by nitrate reductase / nitrite oxidoreductase, alpha subunit: GYMC10_1981; nitrate reductase / nitrite oxidoreductase, beta subunit: GYMC10_1982; nitrate reductase gamma subunit: GYMC10_1984.
* Acetaldehyde <=> Acetate. Acetaldehyde + NAD+ + H2O <=> Acetate + NADH + H+ (R00710, EC 1.2.1.3). Catalysed by aldehyde dehydrogenase (NAD+): GYMC10_5434.
* Glycolate <=> Glyoxylate. Glycolate + Oxygen <=> Glyoxylate + Hydrogen peroxide (R00475, EC 1.1.3.15). Catalysed by glycolate dehydrogenase FAD-linked subunit: GYMC10_5632; glycolate dehydrogenase iron-sulfur subunit: GYMC10_5631.
* Glycolate <=> Glyoxylate. Glycolate + Acceptor <=> Glyoxylate + Reduced acceptor (R00476, EC 1.1.99.14). Catalysed by glycolate dehydrogenase FAD-linked subunit: GYMC10_5632; glycolate dehydrogenase iron-sulfur subunit: GYMC10_5631.
* Pyruvate <=> Phosphoenolpyruvate. ATP + Pyruvate <=> ADP + Phosphoenolpyruvate (R00200, EC 2.7.1.40). Catalysed by pyruvate kinase: GYMC10_1150, GYMC10_4932.
* Phosphonoacetaldehyde <=> Acetaldehyde. Phosphonoacetaldehyde + H2O <=> Acetaldehyde + Orthophosphate (R00747, EC 3.11.1.1). Catalysed by phosphonoacetaldehyde hydrolase: GYMC10_0244.
* Pyruvate <=> Acetyl-CoA. Pyruvate + CoA + NAD+ <=> Acetyl-CoA + CO2 + NADH + H+ (R00209, EC 1.2.1.104). Catalysed by pyruvate dehydrogenase E1 component subunit alpha: GYMC10_2401; pyruvate dehydrogenase E1 component subunit beta: GYMC10_2402; dihydrolipoyl dehydrogenase: GYMC10_2124, GYMC10_2404; pyruvate dehydrogenase E2 component (dihydrolipoyllysine-residue acetyltransferase): GYMC10_2403.
* Pyruvate <=> Acetyl-CoA. Acetyl-CoA + Formate <=> CoA + Pyruvate (R00212, EC 2.3.1.54). Catalysed by formate C-acetyltransferase: GYMC10_2064.
* Succinate semialdehyde <=> Succinate. Succinate semialdehyde + NAD+ + H2O <=> Succinate + NADH + H+ (R00713, EC 1.2.1.16). Catalysed by succinate-semialdehyde dehydrogenase / glutarate-semialdehyde dehydrogenase: GYMC10_4299.
* Succinate semialdehyde <=> Succinate. Succinate semialdehyde + NADP+ + H2O <=> Succinate + NADPH + H+ (R00714, EC 1.2.1.16, 1.2.1.79). Catalysed by succinate-semialdehyde dehydrogenase / glutarate-semialdehyde dehydrogenase: GYMC10_4299.
* (S)-3-Hydroxybutanoyl-CoA <=> Acetoacetyl-CoA. (S)-3-Hydroxybutanoyl-CoA + NADP+ <=> Acetoacetyl-CoA + NADPH + H+ (R01976, EC 1.1.1.157). Catalysed by 3-hydroxybutyryl-CoA dehydrogenase: GYMC10_2248.
